One subsystem of filtered-Reactions.tbl (DriesClose/Validation-PaRMMoSaHN), a genome-scale metabolic model of an organism or community that the file does not name: 6 reactions and 2 genes.

1. 1,2-Ethanediol:NAD+ oxidoreductase, EC 1.1.1.77
   NAD + 1,2-Ethanediol <-> H+ + NADH + Glycolaldehyde  (cytosol)
   Genes: KDHFCO_12640

2. Propane-1,2-diol:NAD+ oxidoreductase, EC 1.1.1.77
   NAD + 1,2-Propanediol <-> H+ + NADH + L-Lactaldehyde  (cytosol)
   Genes: KDHFCO_12640

3. (S)-Propane-1,2-diol:NAD+ oxidoreductase, EC 1.1.1.77
   NAD + (2S)-propane-1,2-diol <-> H+ + NADH + L-Lactaldehyde  (cytosol)
   Genes: KDHFCO_12640

4. (R)-Propane-1,2-diol:NAD+ oxidoreductase, EC 1.1.1.77
   NAD + (R)-1,2-Propanediol <-> H+ + NADH + D-Lactaldehyde  (cytosol)
   Genes: KDHFCO_12640

5. L-Rhamnofuranose:NAD+ 1-oxidoreductase, EC 1.1.1.173
   NAD + L-Rhamnofuranose <-> H+ + NADH + L-Rhamno-1,4-lactone  (cytosol)
   Genes: KDHFCO_09250

6. L-fucose:NAD+ 1-oxidoreductase, EC 1.1.1.173
   NAD + L-Fucose <-> H+ + NADH + L-Fucono-1,5-lactone  (cytosol)
   Genes: KDHFCO_09250

Subsystem: FUCDEGRA-NP